One subsystem of MegaModel for ASV00001 from 2 GCFs (ModelSEED/ProjectNotebooks), a genome-scale metabolic model of an organism or community that the file does not name: 12 reactions and 7 genes.
The model file names no subsystems; reactions are grouped by the subsystem or pathway that their identifiers have in BiGG, VMH, KEGG or MetaCyc, so a group may be only a fragment of its pathway.

reaction | equation | compartment | EC | gene rule | PMID
D-lactate dehydrogenase | D-lactate + Ubiquinone-8 → Pyruvate + Ubiquinol-8 | cytosol | 1.1.2.4 | A4V09_RS04435 | -
L-Lactate dehydrogenase (ubiquinone) | L-lactate + Ubiquinone-8 → Pyruvate + Ubiquinol-8 | cytosol | 1.1.2.3 | A4V09_RS16965 | -
L-Lactate dehydrogenase (menaquinone) | L-lactate + Menaquinone 8 → Menaquinol 8 + Pyruvate | cytosol | 1.1.2.3 | A4V09_RS16965 | -
NADH dehydrogenase (menaquinone-8 & 0 protons) | proton + Menaquinone 8 + Nicotinamide adenine dinucleotide - reduced → Menaquinol 8 + Nicotinamide adenine dinucleotide | cytosol | 1.6.5.3 | A4V09_RS23840 | -
NADH dehydrogenase (ubiquinone-8 ) | proton + Nicotinamide adenine dinucleotide - reduced + Ubiquinone-8 → Nicotinamide adenine dinucleotide + Ubiquinol-8 | cytosol | 1.6.5.3 | A4V09_RS23840 | -
NADH dehydrogenase (menaquinone-8 & 2 protons) | 3 proton [cytosol] + Menaquinone 8 [cytosol] + Nicotinamide adenine dinucleotide - reduced [cytosol] → 2 proton [extracellular space] + Menaquinol 8 [cytosol] + Nicotinamide adenine dinucleotide [cytosol] | several | 1.6.5.3 | A4V09_RS02595 or A4V09_RS15315 | -
NADH dehydrogenase (demethylmenaquinone-8 & 2.8 protons) | 2-Demethylmenaquinone 8 [cytosol] + 3.8 proton [cytosol] + Nicotinamide adenine dinucleotide - reduced [cytosol] → 2-Demethylmenaquinol 8 [cytosol] + 2.8 proton [extracellular space] + Nicotinamide adenine dinucleotide [cytosol] | several | 1.6.5.3 | A4V09_RS15315 or A4V09_RS02595 | -
NADH dehydrogenase (demethylmenaquinone-8 & 0 protons) | 2-Demethylmenaquinone 8 + proton + Nicotinamide adenine dinucleotide - reduced → 2-Demethylmenaquinol 8 + Nicotinamide adenine dinucleotide | cytosol | 1.6.5.3 | A4V09_RS23840 | -
nitrite Reductase (NADH) | Nitrite + 5 proton + 3 Nicotinamide adenine dinucleotide - reduced → 2 Water + 3 Nicotinamide adenine dinucleotide + Ammonium | cytosol | 1.7.1.15 | A4V09_RS05905 or A4V09_RS05910 | -
succinate dehyrdogenase | Flavin adenine dinucleotide reduced + Ubiquinone-8 ⇌ Flavin adenine dinucleotide oxidized + Ubiquinol-8 | cytosol | 1.3.99.1 | - | -
fumarate reductase | Fumarate + Ubiquinol-8 → Ubiquinone-8 + Succinate | cytosol | 1.3.99.1 | - | -
succinate dehydrogenase (irreversible) | Ubiquinone-8 + Succinate → Fumarate + Ubiquinol-8 | cytosol | 1.3.5.2 | - | -

Subsystem: Oxidative Phosphorylation